Phospholipid Biosynthesis CL(14:0/16:1(9Z)/14:0/19:0cycw7) (SMP0585358, PW621572)

Organism: Bacteroides sp. 4_1_36
Category: Metabolite Pathway / Metabolic
Propagated by homology from SMP0001057

Reactions among these elements:
1. PG(14:0/19:0cycw7) + PG(14:0/16:1(9Z)) => Glycerol + CL(14:0/16:1(9Z)/14:0/19:0cycw7); catalysed by cardiolipin synthase
2. LysoPA(14:0/0:0) + Palmitoleyl-CoA => Coenzyme A + PA(14:0/16:1(9Z)); catalysed by 1-Acyl-sn-glycerol-3-phosphate acyltransferase

Proteins:
Glycerol-3-phosphate dehydrogenase; Histidine kinase; 1-acyl-sn-glycerol-3-phosphate acyltransferase; Cardiolipin synthase; CDP-diacylglycerol--serine O-phosphatidyltransferase; 1,4-Alpha-Glucan branching enzyme; Pyruvate dehydrogenase

Genes in the diagram:
DXB40_11545, DXB40_13550, DXB40_09975, DXB40_05975, cls, DXB40_21525, pssA, DXB40_05390, DXB40_08625

Metabolites:
acyl-[acp] ; a holo-[acyl-carrier protein]; Carbon dioxide; CDP-DG(14:0/16:1(9Z)); CDP-DG(14:0/19:0cycw7); CL(14:0/16:1(9Z)/14:0/19:0cycw7); Coenzyme A; Cytidine monophosphate; Cytidine triphosphate; Dihydroxyacetone phosphate; Ethanolamine; Glycerol; Glycerol 3-phosphate; Hydrogen Ion; L-Serine; LysoPA(14:0/0:0); NADP; NADPH; PA(14:0/16:1(9Z)); Palmitoleyl-CoA; PE(14:0/16:1(9Z)); PG(14:0/16:1(9Z)); PG(14:0/19:0cycw7); PGP(14:0/19:0cycw7); Phosphate; Protein; PS(14:0/16:1(9Z)); Pyrophosphate; Tetradecanoyl-CoA ; Water

Summary:
Phospholipids are membrane components in E. coli. The major phospholipids of E. coli are phosphatidylethanolamine, phosphatidylglycerol, and cardiolipin. All phospholipids contain sn-glycerol-3-phosphate esterified with fatty acids at the sn-1 and sn-2 positions. The reaction starts from a glycerone phosphate (dihydroxyacetone phosphate) produced in glycolysis. The glycerone phosphate is transformed into an sn-glycerol 3-phosphate (glycerol 3 phosphate) by NADPH-driven glycerol-3-phosphate dehydrogenase. sn-Glycerol 3-phosphate is transformed to a 1-acyl-sn-glycerol 3-phosphate (lysophosphatidic acid). This can be achieved by an sn-glycerol-3-phosphate acyltransferase that interacts either with a long-chain acyl-CoA or with an acyl-[acp]. The 1-acyl-sn-glycerol 3-phosphate is transformed into a 1,2-diacyl-sn-glycerol 3-phosphate (phosphatidic acid) through a 1-acylglycerol-3-phosphate O-acyltransferase. This compound is then converted into a CPD-diacylglycerol through a CTP phosphatidate cytididyltransferase. CPD-diacylglycerol can be transformed either into an L-1-phosphatidylserine or an L-1-phosphatidylglycerol-phosphate through a phosphatidylserine synthase or a phosphatidylglycerophosphate synthase, respectively. The L-1-phosphatidylserine transforms into L-1-phosphatidylethanolamine through a phosphatidylserine decarboxylase. On the other hand, L-1-phosphatidylglycerol-phosphate gets transformed into an L-1-phosphatidyl-glycerol through a phosphatidylglycerophosphatase. These 2 products combine to produce a cardiolipin and an ethanolamine. The L-1 phosphatidyl-glycerol can also interact with cardiolipin synthase resulting in a glycerol and a cardiolipin.